Cardiolipin Biosynthesis CL(a-13:0/i-24:0/i-22:0/i-19:0) (SMP0049100, PW050008)

Organism: Homo sapiens
Category: Disease

Description:
Cardiolipin (CL) is an important component of the inner mitochondrial membrane where it constitutes about 20% of the total lipid composition. It is essential for the optimal function of numerous enzymes that are involved in mitochondrial energy metabolism. (Wikipedia) Cardiolipin biosynthesis occurs mainly in the mitochondria, but there also exists an alternative synthesis route for CDP-diacylglycerol that takes place in the endoplasmic reticulum. This second route may supplement this pathway. All membrane-localized enzymes are coloured dark green in the image. First, dihydroxyacetone phosphate (or glycerone phosphate) from glycolysis is used by the cytosolic enzyme glycerol-3-phosphate dehydrogenase [NAD(+)] to synthesize sn-glycerol 3-phosphate. Second, the mitochondrial outer membrane enzyme glycerol-3-phosphate acyltransferase esterifies an acyl-group to the sn-1 position of sn-glycerol 3-phosphate to form 1-acyl-sn-glycerol 3-phosphate (lysophosphatidic acid or LPA). Third, the enzyme 1-acyl-sn-glycerol-3-phosphate acyltransferase converts LPA into phosphatidic acid (PA or 1,2-diacyl-sn-glycerol 3-phosphate) by esterifying an acyl-group to the sn-2 position of the glycerol backbone. PA is then transferred to the inner mitochondrial membrane to continue cardiolipin synthesis. Fourth, magnesium-dependent phosphatidate cytidylyltransferase catalyzes the conversion of PA into CDP-diacylglycerol. Fifth, CDP-diacylglycerol--glycerol-3-phosphate 3-phosphatidyltransferase synthesizes phosphatidylglycerophosphate (PGP). Sixth, phosphatidylglycerophosphatase and protein-tyrosine phosphatase dephosphorylates PGP to form phosphatidylglycerol (PG). Last, cardiolipin synthase catalyzes the synthesis of cardiolipin by transferring a phosphatidyl group from a second CDP-diacylglycerol to PG. It requires a divalent metal cation cofactor. Newly synthesized cardiolipins undergo remodeling, a process carried out by the enzyme tafazzin. A mutated tafazzin gene disrupts this post-synthetic remodeling and causes Barth syndrome (BTHS), an X-linked human disease (PMID: 16973164). BTHS patients seem to lack acyl specificity and consequently, many potential cardiolipin species can exist (PMID: 16226238).

Proteins:
Phosphatidate cytidylyltransferase 2 (CDS2, O95674); Cardiolipin synthase (CRLS1, Q9UJA2); CDP-diacylglycerol--glycerol-3-phosphate 3-phosphatidyltransferase, mitochondrial (PGS1, Q32NB8); Glycerol-3-phosphate acyltransferase 1, mitochondrial (GPAM, Q9HCL2); Glycerol-3-phosphate dehydrogenase [NAD(+)], cytoplasmic (GPD1, P21695); Phosphatidylglycerophosphatase and protein-tyrosine phosphatase 1 (PTPMT1, Q8WUK0); 1-acyl-sn-glycerol-3-phosphate acyltransferase epsilon (AGPAT5, Q9NUQ2)

Metabolites:
Anteisotridecanoyl-CoA; CDP-DG(a-13:0/i-24:0); CDP-DG(i-22:0/i-19:0); CL(a-13:0/i-24:0/i-22:0/i-19:0); Coenzyme A; Cytidine monophosphate; Cytidine triphosphate; Dihydroxyacetone phosphate; Glycerol 3-phosphate; Hydrogen Ion; Isotetracosanoyl-CoA; LPA(a-13:0/0:0); NAD; NADH; PA(a-13:0/i-24:0); PG(a-13:0/i-24:0); PGP(a-13:0/i-24:0); Phosphate; Pyrophosphate; Water

Reactions and transport:
1. NADH + Dihydroxyacetone phosphate + Hydrogen Ion => NAD + Glycerol 3-phosphate; catalysed by Glycerol-3-phosphate dehydrogenase [NAD(+)], cytoplasmic (GPD1)
2. Anteisotridecanoyl-CoA + Glycerol 3-phosphate => Coenzyme A + LPA(a-13:0/0:0); catalysed by Glycerol-3-phosphate acyltransferase 1, mitochondrial (GPAM)
3. Isotetracosanoyl-CoA + LPA(a-13:0/0:0) => Coenzyme A + PA(a-13:0/i-24:0); catalysed by 1-acyl-sn-glycerol-3-phosphate acyltransferase epsilon (AGPAT5)
4. PA(a-13:0/i-24:0) + Cytidine triphosphate => CDP-DG(a-13:0/i-24:0) + Pyrophosphate; catalysed by Phosphatidate cytidylyltransferase 2 (CDS2); EC 2.7.7.41
5. CDP-DG(a-13:0/i-24:0) + Glycerol 3-phosphate => Cytidine monophosphate + PGP(a-13:0/i-24:0); catalysed by CDP-diacylglycerol--glycerol-3-phosphate 3-phosphatidyltransferase, mitochondrial (PGS1); EC 2.7.8.5
6. Water + PGP(a-13:0/i-24:0) => PG(a-13:0/i-24:0) + Phosphate; catalysed by Phosphatidylglycerophosphatase and protein-tyrosine phosphatase 1 (PTPMT1)
7. CDP-DG(i-22:0/i-19:0) + PG(a-13:0/i-24:0) => Cytidine monophosphate + CL(a-13:0/i-24:0/i-22:0/i-19:0); catalysed by Cardiolipin synthase (CRLS1)

Linked pathways:
Glycolysis via Dihydroxyacetone phosphate

References:
PMID 16678169, PMID 21173190, PMID 22409430, PMID 18238778, PMID 16460752, PMID 24549054, PMID 7772607, PMID 14702039, PMID 17974005